One subsystem of Clostridium difficile 630 (csbl/Jenior_CdifficileGENRE_2021), a genome-scale metabolic model of Clostridioides difficile 630: 6 reactions and 1 gene.
The model file names no subsystems; reactions are grouped by the subsystem or pathway that their identifiers have in BiGG, VMH, KEGG or MetaCyc, so a group may be only a fragment of its pathway.

- 4-Coumaroyl-CoA + Pelargonin <=> CoA + Pelargonidin 3-O-beta-D-glucoside 5-O-(6-coumaroyl-beta-D-glucoside) in the cytosol. hydroxycinnamoyl-CoA:anthocyanidin 3,5-diglucoside 5-O-glucoside-6'''-O-hydroxycinnamoyltransferase (EC 2.3.1.153), encoded by 272563_._8_._peg_._3683.
- Caffeoyl-CoA + Cyanin <=> CoA + Cyanidin 3-glucoside 5-caffeoylglucoside in the cytosol. hydroxycinnamoyl-CoA:anthocyanidin 3,5-diglucoside 5-O-glucoside-6'''-O-hydroxycinnamoyltransferase (EC 2.3.1.153), encoded by 272563_._8_._peg_._3683.
- Caffeoyl-CoA + Delphin <=> CoA + Delphinidin 3-glucoside 5-caffoyl-glucoside in the cytosol. hydroxycinnamoyl-CoA:anthocyanidin 3,5-diglucoside 5-O-glucoside-6'''-O-hydroxycinnamoyltransferase (EC 2.3.1.153), encoded by 272563_._8_._peg_._3683.
- 4-Coumaroyl-CoA + Delphin <=> CoA + Delphinidin 3-O-beta-D-glucoside 5-O-(6-coumaroyl-beta-D-glucoside) in the cytosol. hydroxycinnamoyl-CoA:anthocyanidin 3,5-diglucoside 5-O-glucoside-6'''-O-hydroxycinnamoyltransferase (EC 2.3.1.153), encoded by 272563_._8_._peg_._3683.
- Caffeoyl-CoA + Pelargonin <=> CoA + Pelargonidin 3-glucoside 5-caffeoylglucoside in the cytosol. hydroxycinnamoyl-CoA:anthocyanidin 3,5-diglucoside 5-O-glucoside-6'''-O-hydroxycinnamoyltransferase (EC 2.3.1.153), encoded by 272563_._8_._peg_._3683.
- 4-Coumaroyl-CoA + Cyanin <=> CoA + Cyanidin 3-O-beta-D-glucoside 5-O-(6-coumaroyl-beta-D-glucoside) in the cytosol. hydroxycinnamoyl-CoA:anthocyanidin 3,5-diglucoside 5-O-glucoside-6'''-O-hydroxycinnamoyltransferase (EC 2.3.1.153), encoded by 272563_._8_._peg_._3683.

Subsystem: Anthocyanin biosynthesis